One subsystem of Caulo_base (Unsaif/metabolic_modelling_advancements), a genome-scale metabolic model of an organism or community that the file does not name: 116 reactions and 50 genes.
The model file names no subsystems; reactions are grouped by the subsystem or pathway that their identifiers have in BiGG, VMH, KEGG or MetaCyc, so a group may be only a fragment of its pathway.

1. 3-oxoacyl-[acyl-carrier-protein] reductase (n-C4:0), EC 1.1.1.100
   Acetoacetyl-ACP + H+ + NADPH <=> (3R)-3-Hydroxyacyl-[acyl-carrier protein] + NADP+  (cytosol)
   Genes: YP_002516718.1 or YP_002517120.1 or YP_002517258.1 or YP_002517795.1 or YP_002518111.1 or YP_002518545.1

2. 3-hydroxyacyl-[acyl-carrier-protein] dehydratase (n-C4:0), EC 4.2.1.58
   (3R)-3-Hydroxyacyl-[acyl-carrier protein] => But-2-enoyl-[acyl-carrier protein] + H2O  (cytosol)
   Genes: YP_002517362.1 or YP_002519209.1

3. Enoyl-[acyl-carrier-protein] reductase (NADH) (n-C4:0), EC 2.3.1.-
   But-2-enoyl-[acyl-carrier protein] + H+ + NADH => Butyryl-ACP (n-C4:0ACP) + NAD+  (cytosol)
   Genes: YP_002517014.1 or YP_002519206.2

4. 3-oxoacyl-[acyl-carrier-protein] synthase (n-C6:0), EC 2.3.1.86
   Butyryl-ACP (n-C4:0ACP) + H+ + Malonyl-[acyl-carrier protein] => 3-Oxohexanoyl-[acyl-carrier protein] + Acyl carrier protein + CO2  (cytosol)
   Genes: YP_002516805.1 or YP_002516882.2 or YP_002517123.1 or YP_002519208.1

5. 3-oxoacyl-[acyl-carrier-protein] reductase (n-C6:0), EC 2.3.1.86
   3-Oxohexanoyl-[acyl-carrier protein] + H+ + NADPH <=> (R)-3-Hydroxyhexanoyl-[acyl-carrier protein] + NADP+  (cytosol)
   Genes: YP_002516718.1 or YP_002517120.1 or YP_002517258.1 or YP_002517795.1 or YP_002518111.1 or YP_002518545.1

6. 3-hydroxyacyl-[acyl-carrier-protein] dehydratase (n-C6:0), EC 4.2.1.59
   (R)-3-Hydroxyhexanoyl-[acyl-carrier protein] => H2O + Trans-Hex-2-enoyl-[acyl-carrier protein]  (cytosol)
   Genes: YP_002517362.1 or YP_002519209.1

7. Enoyl-[acyl-carrier-protein] reductase (NADH) (n-C6:0), EC 2.3.1.-
   H+ + NADH + Trans-Hex-2-enoyl-[acyl-carrier protein] => Hexanoyl-ACP (n-C6:0ACP) + NAD+  (cytosol)
   Genes: YP_002517014.1 or YP_002519206.2

8. 3-oxoacyl-[acyl-carrier-protein] synthase (n-C8:0), EC 2.3.1.86
   H+ + Hexanoyl-ACP (n-C6:0ACP) + Malonyl-[acyl-carrier protein] => 3-Oxooctanoyl-[acyl-carrier protein] + Acyl carrier protein + CO2  (cytosol)
   Genes: YP_002516805.1 or YP_002516882.2 or YP_002517123.1 or YP_002519208.1

9. 3-oxoacyl-[acyl-carrier-protein] reductase (n-C8:0), EC 2.3.1.86
   3-Oxooctanoyl-[acyl-carrier protein] + H+ + NADPH <=> (R)-3-Hydroxyoctanoyl-[acyl-carrier protein] + NADP+  (cytosol)
   Genes: YP_002516718.1 or YP_002517120.1 or YP_002517258.1 or YP_002517795.1 or YP_002518111.1 or YP_002518545.1

10. 3-hydroxyacyl-[acyl-carrier-protein] dehydratase (n-C8:0), EC 4.2.1.59
   (R)-3-Hydroxyoctanoyl-[acyl-carrier protein] => H2O + Trans-Oct-2-enoyl-[acyl-carrier protein]  (cytosol)
   Genes: YP_002517362.1 or YP_002519209.1

11. Enoyl-[acyl-carrier-protein] reductase (NADH) (n-C8:0), EC 2.3.1.-
   H+ + NADH + Trans-Oct-2-enoyl-[acyl-carrier protein] => NAD+ + Octanoyl-ACP (n-C8:0ACP)  (cytosol)
   Genes: YP_002517014.1 or YP_002519206.2

12. 3-oxoacyl-[acyl-carrier-protein] synthase (n-C10:0), EC 2.3.1.86
   H+ + Malonyl-[acyl-carrier protein] + Octanoyl-ACP (n-C8:0ACP) => 3-Oxodecanoyl-[acyl-carrier protein] + Acyl carrier protein + CO2  (cytosol)
   Genes: YP_002516805.1 or YP_002516882.2 or YP_002517123.1 or YP_002519208.1

13. 3-oxoacyl-[acyl-carrier-protein] reductase (n-C10:0), EC 2.3.1.86
   3-Oxodecanoyl-[acyl-carrier protein] + H+ + NADPH <=> (R)-3-Hydroxydecanoyl-[acyl-carrier protein] + NADP+  (cytosol)
   Genes: YP_002516718.1 or YP_002517120.1 or YP_002517258.1 or YP_002517795.1 or YP_002518111.1 or YP_002518545.1

14. 3-hydroxyacyl-[acyl-carrier-protein] dehydratase (n-C10:0), EC 4.2.1.59
   (R)-3-Hydroxydecanoyl-[acyl-carrier protein] => H2O + Trans-Dec-2-enoyl-[acyl-carrier protein]  (cytosol)
   Genes: YP_002517362.1 or YP_002519209.1

15. Enoyl-[acyl-carrier-protein] reductase (NADH) (n-C10:0), EC 2.3.1.-
   H+ + NADH + Trans-Dec-2-enoyl-[acyl-carrier protein] => Decanoyl-ACP (n-C10:0ACP) + NAD+  (cytosol)
   Genes: YP_002517014.1 or YP_002519206.2

16. 3-oxoacyl-[acyl-carrier-protein] synthase (n-C12:0), EC 2.3.1.86
   Decanoyl-ACP (n-C10:0ACP) + H+ + Malonyl-[acyl-carrier protein] => 3-Oxododecanoyl-[acyl-carrier protein] + Acyl carrier protein + CO2  (cytosol)
   Genes: YP_002516805.1 or YP_002516882.2 or YP_002517123.1 or YP_002519208.1

17. 3-oxoacyl-[acyl-carrier-protein] reductase (n-C12:0), EC 2.3.1.86
   3-Oxododecanoyl-[acyl-carrier protein] + H+ + NADPH <=> (R)-3-Hydroxydodecanoyl-[acyl-carrier protein] + NADP+  (cytosol)
   Genes: YP_002516718.1 or YP_002517120.1 or YP_002517258.1 or YP_002517795.1 or YP_002518111.1 or YP_002518545.1

18. 3-hydroxyacyl-[acyl-carrier-protein] dehydratase (n-C12:0), EC 4.2.1.59
   (R)-3-Hydroxydodecanoyl-[acyl-carrier protein] => H2O + Trans-Dodec-2-enoyl-[acyl-carrier protein]  (cytosol)
   Genes: YP_002517362.1 or YP_002519209.1

19. Enoyl-[acyl-carrier-protein] reductase (NADH) (n-C12:0), EC 2.3.1.-
   H+ + NADH + Trans-Dodec-2-enoyl-[acyl-carrier protein] => Dodecanoyl-ACP (n-C12:0ACP) + NAD+  (cytosol)
   Genes: YP_002517014.1 or YP_002519206.2

20. 3-oxoacyl-[acyl-carrier-protein] synthase (n-C14:0), EC 2.3.1.86
   Dodecanoyl-ACP (n-C12:0ACP) + H+ + Malonyl-[acyl-carrier protein] => 3-Oxotetradecanoyl-[acyl-carrier protein] + Acyl carrier protein + CO2  (cytosol)
   Genes: YP_002516805.1 or YP_002516882.2 or YP_002517123.1 or YP_002519208.1

21. 3-oxoacyl-[acyl-carrier-protein] reductase (n-C14:0), EC 2.3.1.86
   3-Oxotetradecanoyl-[acyl-carrier protein] + H+ + NADPH <=> (R)-3-Hydroxytetradecanoyl-[acyl-carrier protein] + NADP+  (cytosol)
   Genes: YP_002516718.1 or YP_002517120.1 or YP_002517258.1 or YP_002517795.1 or YP_002518111.1 or YP_002518545.1

22. 3-hydroxyacyl-[acyl-carrier-protein] dehydratase (n-C14:0), EC 4.2.1.59
   (R)-3-Hydroxytetradecanoyl-[acyl-carrier protein] => H2O + Trans-Tetradec-2-enoyl-[acyl-carrier protein]  (cytosol)
   Genes: YP_002517362.1 or YP_002519209.1

23. Enoyl-[acyl-carrier-protein] reductase (NADH) (n-C14:0), EC 2.3.1.-
   H+ + NADH + Trans-Tetradec-2-enoyl-[acyl-carrier protein] => Myristoyl-ACP (n-C14:0ACP) + NAD+  (cytosol)
   Genes: YP_002517014.1 or YP_002519206.2

24. 3-oxoacyl-[acyl-carrier-protein] synthase (n-C16:0), EC 2.3.1.86
   H+ + Malonyl-[acyl-carrier protein] + Myristoyl-ACP (n-C14:0ACP) => 3-Oxohexadecanoyl-[acyl-carrier protein] + Acyl carrier protein + CO2  (cytosol)
   Genes: YP_002516805.1 or YP_002516882.2 or YP_002517123.1 or YP_002519208.1

25. 3-oxoacyl-[acyl-carrier-protein] reductase (n-C16:0), EC 2.3.1.86
   3-Oxohexadecanoyl-[acyl-carrier protein] + H+ + NADPH <=> R-3-hydroxypalmitoyl-[acyl-carrier protein] + NADP+  (cytosol)
   Genes: YP_002516718.1 or YP_002517120.1 or YP_002517258.1 or YP_002517795.1 or YP_002518111.1 or YP_002518545.1

26. 3-hydroxyacyl-[acyl-carrier-protein] dehydratase (n-C16:0), EC 4.2.1.59
   R-3-hydroxypalmitoyl-[acyl-carrier protein] => H2O + Trans-Hexadec-2-enoyl-[acyl-carrier protein]  (cytosol)
   Genes: YP_002517362.1 or YP_002519209.1

27. Enoyl-[acyl-carrier-protein] reductase (NADH) (n-C16:0), EC 1.3.1.9
   H+ + NADH + Trans-Hexadec-2-enoyl-[acyl-carrier protein] => NAD+ + Palmitoyl-ACP (n-C16:0ACP)  (cytosol)
   Genes: YP_002517014.1 or YP_002519206.2

28. 3-oxoacyl-[acyl-carrier-protein] synthase (n-C18:0), EC 2.3.1.41
   H+ + Malonyl-[acyl-carrier protein] + Palmitoyl-ACP (n-C16:0ACP) => 3-Oxooctadecanoyl-[acyl-carrier protein] + Acyl carrier protein + CO2  (cytosol)
   Genes: YP_002516805.1 or YP_002516882.2 or YP_002517123.1 or YP_002519208.1

29. 3-oxoacyl-[acyl-carrier-protein] reductase (n-C18:0), EC 1.1.1.100
   3-Oxooctadecanoyl-[acyl-carrier protein] + H+ + NADPH <=> (R)-3-Hydroxyoctadecanoyl-[acyl-carrier protein] + NADP+  (cytosol)
   Genes: YP_002516718.1 or YP_002517120.1 or YP_002517258.1 or YP_002517795.1 or YP_002518111.1 or YP_002518545.1

30. 3-hydroxyacyl-[acyl-carrier-protein] dehydratase (n-C18:0), EC 4.2.1.61
   (R)-3-Hydroxyoctadecanoyl-[acyl-carrier protein] => H2O + Trans-octadec-2-enoyl-[acyl-carrier protein]  (cytosol)
   Genes: YP_002517362.1 or YP_002519209.1

31. Enoyl-[acyl-carrier-protein] reductase (NADH) (n-C18:0), EC 1.3.1.9
   H+ + NADH + Trans-octadec-2-enoyl-[acyl-carrier protein] => NAD+ + Octadecanoyl-ACP (n-C18:0ACP)  (cytosol)
   Genes: YP_002517014.1 or YP_002519206.2

32. Enoyl-[acyl-carrier-protein] reductase (NADPH) (n-C18:0), EC 1.3.1.10
   H+ + NADPH + Trans-octadec-2-enoyl-[acyl-carrier protein] => NADP+ + Octadecanoyl-ACP (n-C18:0ACP)  (cytosol)
   Genes: YP_002519206.2

33. Acyl-[acyl-carrier-protein] synthetase (n-C14:0), EC 6.2.1.20
   Acyl carrier protein + ATP + Tetradecanoate (n-C14:0) => AMP + Myristoyl-ACP (n-C14:0ACP) + Diphosphate  (cytosol)
   Genes: YP_002517180.1 or (YP_002517122.1 and YP_002517180.1)

34. Acyl-[acyl-carrier-protein] synthetase  (n-C14:1), EC 6.2.1.20
   Acyl carrier protein + ATP + Tetradecenoate (n-C14:1) => AMP + Diphosphate + Cis-tetradec-7-enoyl-[acyl-carrier protein] (n-C14:1)  (cytosol)
   Genes: YP_002517180.1 or (YP_002517122.1 and YP_002517180.1)

35. 3-oxoacyl-[acyl-carrier-protein] synthase (n-C16:1), EC 2.3.1.41
   H+ + Malonyl-[acyl-carrier protein] + Cis-tetradec-7-enoyl-[acyl-carrier protein] (n-C14:1) => 3-oxo-cis-palm-9-eoyl-[acyl-carrier protein] + Acyl carrier protein + CO2  (cytosol)
   Genes: YP_002516805.1 or YP_002516882.2 or YP_002517123.1 or YP_002519208.1

36. 3-oxoacyl-[acyl-carrier-protein] reductase (n-C16:1), EC 1.1.1.100
   3-oxo-cis-palm-9-eoyl-[acyl-carrier protein] + H+ + NADPH => (R)-3-hydroxy-cis-palm-9-eoyl-[acyl-carrier protein] + NADP+  (cytosol)
   Genes: YP_002516718.1 or YP_002517120.1 or YP_002517258.1 or YP_002517795.1 or YP_002518111.1 or YP_002518545.1

37. 3-hydroxyacyl-[acyl-carrier-protein] dehydratase (n-C16:1), EC 4.2.1.61
   (R)-3-hydroxy-cis-palm-9-eoyl-[acyl-carrier protein] => H2O + Trans-3-cis-9-palmitoleoyl-[acyl-carrier protein]  (cytosol)
   Genes: YP_002517362.1 or YP_002519209.1

38. Enoyl-[acyl-carrier-protein] reductase (NADH) (n-C16:1), EC 1.3.1.9
   H+ + NADH + Trans-3-cis-9-palmitoleoyl-[acyl-carrier protein] => Cis-hexadec-9-enoyl-[acyl-carrier protein] (n-C16:1) + NAD+  (cytosol)
   Genes: YP_002517014.1 or YP_002519206.2

39. 3-oxoacyl-[acyl-carrier-protein] synthase (n-C18:1), EC 2.3.1.179
   H+ + Cis-hexadec-9-enoyl-[acyl-carrier protein] (n-C16:1) + Malonyl-[acyl-carrier protein] => 3-oxo-cis-vacc-11-enoyl-[acyl-carrier protein] + Acyl carrier protein + CO2  (cytosol)
   Genes: YP_002516805.1 or YP_002516882.2 or YP_002517123.1 or YP_002519208.1

40. 3-oxoacyl-[acyl-carrier-protein] reductase (n-C18:1), EC 1.1.1.100
   3-oxo-cis-vacc-11-enoyl-[acyl-carrier protein] + H+ + NADPH => (R)-3-hydroxy-cis-vacc-11-enoyl-[acyl-carrier protein] + NADP+  (cytosol)
   Genes: YP_002516718.1 or YP_002517120.1 or YP_002517258.1 or YP_002517795.1 or YP_002518111.1 or YP_002518545.1

41. 3-hydroxyacyl-[acyl-carrier-protein] dehydratase (n-C18:1), EC 4.2.1.61
   (R)-3-hydroxy-cis-vacc-11-enoyl-[acyl-carrier protein] => H2O + Trans-3-cis-11-vacceoyl-[acyl-carrier protein]  (cytosol)
   Genes: YP_002517362.1 or YP_002519209.1

42. Enoyl-[acyl-carrier-protein] reductase (NADH) (n-C18:1), EC 1.3.1.9
   H+ + NADH + Trans-3-cis-11-vacceoyl-[acyl-carrier protein] => NAD+ + Cis-octadec-11-enoyl-[acyl-carrier protein] (n-C18:1)  (cytosol)
   Genes: YP_002517014.1 or YP_002519206.2

43. Enoyl-[acyl-carrier-protein] reductase (NADPH) (n-C18:1), EC 1.3.1.10
   H+ + NADPH + Trans-3-cis-11-vacceoyl-[acyl-carrier protein] => NADP+ + Cis-octadec-11-enoyl-[acyl-carrier protein] (n-C18:1)  (cytosol)
   Genes: YP_002519206.2

44. Acyl-[acyl-carrier-protein] synthetase  (n-C16:0), EC 6.2.1.20
   Acyl carrier protein + ATP + Hexadecanoate (n-C16:0) => AMP + Palmitoyl-ACP (n-C16:0ACP) + Diphosphate  (cytosol)
   Genes: YP_002517180.1 or (YP_002517122.1 and YP_002517180.1)

45. Acyl-[acyl-carrier-protein] synthetase  (n-C16:1)
   Acyl carrier protein + ATP + Hexadecenoate (n-C16:1) => AMP + Cis-hexadec-9-enoyl-[acyl-carrier protein] (n-C16:1) + Diphosphate  (cytosol)
   Genes: YP_002517180.1 or (YP_002517122.1 and YP_002517180.1)

46. Acyl-[acyl-carrier-protein] synthetase  (n-C18:1)
   Acyl carrier protein + ATP + Octadecenoate (n-C18:1) => AMP + Cis-octadec-11-enoyl-[acyl-carrier protein] (n-C18:1) + Diphosphate  (cytosol)
   Genes: YP_002517180.1 or (YP_002517122.1 and YP_002517180.1)

47. Acyl-[acyl-carrier-protein] synthetase  (n-C18:0), EC 6.2.1.20
   Acyl carrier protein + ATP + Octadecanoate (n-C18:0) => AMP + Octadecanoyl-ACP (n-C18:0ACP) + Diphosphate  (cytosol)
   Genes: YP_002517122.1 and YP_002517180.1

48. Acyl-[acyl-carrier-protein] synthetase  (n-C12:0), EC 6.2.1.
   Acyl carrier protein + ATP + Dodecanoate (n-C12:0) => AMP + Dodecanoyl-ACP (n-C12:0ACP) + Diphosphate  (cytosol)
   Genes: YP_002517122.1 and YP_002517180.1

49. Acyl-[acyl-carrier-protein] synthetase  (n-C10:0), EC 6.2.1.20
   Acyl carrier protein + ATP + Decanoate (n-C10:0) => AMP + Decanoyl-ACP (n-C10:0ACP) + Diphosphate  (cytosol)
   Genes: YP_002517122.1 and YP_002517180.1

50. Acyl-[acyl-carrier-protein] synthetase  (n-C8:0), EC 6.2.1.
   Acyl carrier protein + ATP + Octanoate (n-C8:0) => AMP + Octanoyl-ACP (n-C8:0ACP) + Diphosphate  (cytosol)
   Genes: YP_002517122.1 and YP_002517180.1

51. Enoyl-[acyl-carrier-protein] reductase (NADPH) (n-C16:1), EC 1.3.1.10
   H+ + NADPH + Trans-3-cis-9-palmitoleoyl-[acyl-carrier protein] => Cis-hexadec-9-enoyl-[acyl-carrier protein] (n-C16:1) + NADP+  (cytosol)
   Genes: YP_002519206.2

52. Enoyl-[acyl-carrier-protein] reductase (NADPH) (n-C16:0), EC 1.3.1.10
   H+ + NADPH + Trans-Hexadec-2-enoyl-[acyl-carrier protein] => NADP+ + Palmitoyl-ACP (n-C16:0ACP)  (cytosol)
   Genes: YP_002519206.2

53. Enoyl-[acyl-carrier-protein] reductase (NADPH) (n-C14:0), EC 2.3.1.86
   H+ + NADPH + Trans-Tetradec-2-enoyl-[acyl-carrier protein] => Myristoyl-ACP (n-C14:0ACP) + NADP+  (cytosol)
   Genes: YP_002519206.2

54. Enoyl-[acyl-carrier-protein] reductase (NADPH) (n-C12:0), EC 2.3.1.86
   H+ + NADPH + Trans-Dodec-2-enoyl-[acyl-carrier protein] => Dodecanoyl-ACP (n-C12:0ACP) + NADP+  (cytosol)
   Genes: YP_002519206.2

55. Enoyl-[acyl-carrier-protein] reductase (NADPH) (n-C10:0), EC 2.3.1.86
   H+ + NADPH + Trans-Dec-2-enoyl-[acyl-carrier protein] => Decanoyl-ACP (n-C10:0ACP) + NADP+  (cytosol)
   Genes: YP_002519206.2

56. Trans-2-decenoyl-ACP isomerase
   Trans-Dec-2-enoyl-[acyl-carrier protein] <=> Cis-dec-3-enoyl-[acyl-carrier protein] (n-C10:1)  (cytosol)
   Genes: YP_002517362.1 or YP_002519209.1

57. 3-oxoacyl-[acyl-carrier-protein] synthase (n-C12:1), EC 2.3.1.41
   Cis-dec-3-enoyl-[acyl-carrier protein] (n-C10:1) + H+ + Malonyl-[acyl-carrier protein] => 3-oxo-cis-dodec-5-enoyl-[acyl-carrier protein] + Acyl carrier protein + CO2  (cytosol)
   Genes: YP_002516805.1 or YP_002516882.2 or YP_002517123.1 or YP_002519208.1

58. 3-oxoacyl-[acyl-carrier-protein] reductase (n-C12:1), EC 1.1.1.100
   3-oxo-cis-dodec-5-enoyl-[acyl-carrier protein] + H+ + NADPH => (R)-3-hydroxy-cis-dodec-5-enoyl-[acyl-carrier protein] + NADP+  (cytosol)
   Genes: YP_002516718.1 or YP_002517120.1 or YP_002517258.1 or YP_002517795.1 or YP_002518111.1 or YP_002518545.1

59. 3-hydroxyacyl-[acyl-carrier-protein] dehydratase (n-C12:1), EC 4.2.1.61
   (R)-3-hydroxy-cis-dodec-5-enoyl-[acyl-carrier protein] => H2O + Trans-3-cis-5-dodecenoyl-[acyl-carrier protein]  (cytosol)
   Genes: YP_002517362.1 or YP_002519209.1

60. Enoyl-[acyl-carrier-protein] reductase (NADH) (n-C12:1), EC 1.3.1.9
   H+ + NADH + Trans-3-cis-5-dodecenoyl-[acyl-carrier protein] => Cis-dodec-5-enoyl-[acyl-carrier protein] (n-C12:1) + NAD+  (cytosol)
   Genes: YP_002517014.1 or YP_002519206.2

61. 3-oxoacyl-[acyl-carrier-protein] synthase (n-C14:1), EC 2.3.1.41
   Cis-dodec-5-enoyl-[acyl-carrier protein] (n-C12:1) + H+ + Malonyl-[acyl-carrier protein] => 3-oxo-cis-myristol-7-eoyl-[acyl-carrier protein] + Acyl carrier protein + CO2  (cytosol)
   Genes: YP_002516805.1 or YP_002516882.2 or YP_002517123.1 or YP_002519208.1

62. 3-oxoacyl-[acyl-carrier-protein] reductase (n-C14:1), EC 1.1.1.100
   3-oxo-cis-myristol-7-eoyl-[acyl-carrier protein] + H+ + NADPH => (R)-3-hydroxy-cis-myristol-7-eoyl-[acyl-carrier protein] + NADP+  (cytosol)
   Genes: YP_002516718.1 or YP_002517120.1 or YP_002517258.1 or YP_002517795.1 or YP_002518111.1 or YP_002518545.1

63. 3-hydroxyacyl-[acyl-carrier-protein] dehydratase (n-C14:1), EC 4.2.1.61
   (R)-3-hydroxy-cis-myristol-7-eoyl-[acyl-carrier protein] => H2O + Trans-3-cis-7-myristoleoyl-[acyl-carrier protein]  (cytosol)
   Genes: YP_002517362.1 or YP_002519209.1

64. Enoyl-[acyl-carrier-protein] reductase (NADH) (n-C14:1), EC 1.3.1.9
   H+ + NADH + Trans-3-cis-7-myristoleoyl-[acyl-carrier protein] => NAD+ + Cis-tetradec-7-enoyl-[acyl-carrier protein] (n-C14:1)  (cytosol)
   Genes: YP_002517014.1 or YP_002519206.2

65. Enoyl-[acyl-carrier-protein] reductase (NADPH) (n-C14:1), EC 1.3.1.10
   H+ + NADPH + Trans-3-cis-7-myristoleoyl-[acyl-carrier protein] => NADP+ + Cis-tetradec-7-enoyl-[acyl-carrier protein] (n-C14:1)  (cytosol)
   Genes: YP_002519206.2

66. Enoyl-[acyl-carrier-protein] reductase (NADPH) (n-C12:1), EC 1.3.1.10
   H+ + NADPH + Trans-3-cis-5-dodecenoyl-[acyl-carrier protein] => Cis-dodec-5-enoyl-[acyl-carrier protein] (n-C12:1) + NADP+  (cytosol)
   Genes: YP_002519206.2

67. Enoyl-[acyl-carrier-protein] reductase (NADPH) (n-C8:0), EC 2.3.1.86
   H+ + NADPH + Trans-Oct-2-enoyl-[acyl-carrier protein] => NADP+ + Octanoyl-ACP (n-C8:0ACP)  (cytosol)
   Genes: YP_002519206.2

68. Enoyl-[acyl-carrier-protein] reductase (NADPH) (n-C6:0), EC 2.3.1.86
   H+ + NADPH + Trans-Hex-2-enoyl-[acyl-carrier protein] => Hexanoyl-ACP (n-C6:0ACP) + NADP+  (cytosol)
   Genes: YP_002519206.2

69. Enoyl-[acyl-carrier-protein] reductase (NADPH) (n-C4:0), EC 2.3.1.86
   But-2-enoyl-[acyl-carrier protein] + H+ + NADPH => Butyryl-ACP (n-C4:0ACP) + NADP+  (cytosol)
   Genes: YP_002519206.2

70. D-alanine-D-alanine ligase (reversible), EC 6.3.2.4
   2 D-Alanine + ATP <=> ADP + D-Alanyl-D-alanine + H+ + Phosphate  (cytosol)
   Genes: YP_002517999.1

71. UDP-N-acetylmuramoyl-L-alanyl-D-glutamyl-meso-2,6-diaminopimeloyl-D-alanyl-D-alanine synthetase, EC 6.3.2.10
   D-Alanyl-D-alanine + ATP + UDP-N-acetylmuramoyl-L-alanyl-D-gamma-glutamyl-meso-2,6-diaminopimelate => ADP + H+ + Phosphate + UDP-N-acetylmuramoyl-L-alanyl-D-glutamyl-meso-2,6-diaminopimeloyl-D-alanyl-D-alanine  (cytosol)
   Genes: YP_002518014.1

72. Phospho-N-acetylmuramoyl-pentapeptide-transferase (meso-2,6-diaminopimelate), EC 2.7.8.13
   Undecaprenyl phosphate + UDP-N-acetylmuramoyl-L-alanyl-D-glutamyl-meso-2,6-diaminopimeloyl-D-alanyl-D-alanine => Undecaprenyl-diphospho-N-acetylmuramoyl-L-alanyl-D-glutamyl-meso-2,6-diaminopimeloyl-D-alanyl-D-alanine + UMP  (cytosol)
   Genes: YP_002518013.1

73. UDP-N-acetylglucosamine-N-acetylmuramyl-(pentapeptide)pyrophosphoryl-undecaprenol N-acetylglucosamine transferase, EC 2.4.1.227
   UDP-N-acetyl-D-glucosamine + Undecaprenyl-diphospho-N-acetylmuramoyl-L-alanyl-D-glutamyl-meso-2,6-diaminopimeloyl-D-alanyl-D-alanine => H+ + Undecaprenyl-diphospho-N-acetylmuramoyl-(N-acetylglucosamine)-L-ala-D-glu-meso-2,6-diaminopimeloyl-D-ala-D-ala + UDP  (cytosol)
   Genes: YP_002518007.1

74. Fatty-acid-CoA ligase (decanoate transport via vectoral Co-A coupling)
   ATP [cytosol] + CoA [cytosol] + Decanoate (n-C10:0) [periplasm] + H+ [periplasm] => AMP [cytosol] + Decanoyl-CoA (n-C10:0CoA) [cytosol] + H+ [cytosol] + Diphosphate [cytosol]
   Genes: YP_002515567.1 or YP_002516390.1

75. Fatty-acid-CoA thioesterase (decanoate), EC 3.1.2.2
   Decanoyl-CoA (n-C10:0CoA) + H2O => CoA + Decanoate (n-C10:0) + H+  (cytosol)
   Genes: YP_002519137.1

76. Fatty-acid-CoA ligase (dodecanoate transport via vectoral Co-A coupling)
   ATP [cytosol] + CoA [cytosol] + Dodecanoate (n-C12:0) [periplasm] + H+ [periplasm] => AMP [cytosol] + Dodecanoyl-CoA (n-C12:0CoA) [cytosol] + H+ [cytosol] + Diphosphate [cytosol]
   Genes: YP_002515567.1 or YP_002516390.1

77. Fatty-acid-CoA thioesterase (dodecanoate), EC 3.1.2.2
   Dodecanoyl-CoA (n-C12:0CoA) + H2O => CoA + Dodecanoate (n-C12:0) + H+  (cytosol)
   Genes: YP_002519137.1

78. Fatty-acid-CoA ligase (tetradecanoate transport via vectoral Co-A coupling)
   ATP [cytosol] + CoA [cytosol] + H+ [periplasm] + Tetradecanoate (n-C14:0) [periplasm] => AMP [cytosol] + H+ [cytosol] + Diphosphate [cytosol] + Tetradecanoyl-CoA (n-C14:0CoA) [cytosol]
   Genes: YP_002515567.1 or YP_002516390.1

79. Fatty-acid-CoA thioesterase (tetradecanoate), EC 3.1.2.2
   H2O + Tetradecanoyl-CoA (n-C14:0CoA) => CoA + H+ + Tetradecanoate (n-C14:0)  (cytosol)
   Genes: YP_002515565.4 or YP_002519137.1

80. Fatty-acid-CoA ligase (tetradecenoate transport via vectoral Co-A coupling)
   ATP [cytosol] + CoA [cytosol] + H+ [periplasm] + Tetradecenoate (n-C14:1) [periplasm] => AMP [cytosol] + H+ [cytosol] + Diphosphate [cytosol] + Tetradecenoyl-CoA (n-C14:1CoA) [cytosol]
   Genes: YP_002515567.1 or YP_002516390.1

81. Fatty-acid-CoA thioesterase (tetradecenoate)
   H2O + Tetradecenoyl-CoA (n-C14:1CoA) => CoA + H+ + Tetradecenoate (n-C14:1)  (cytosol)
   Genes: YP_002519137.1

82. Fatty-acid-CoA ligase (hexadecanoate transport via vectoral Co-A coupling)
   ATP [cytosol] + CoA [cytosol] + H+ [periplasm] + Hexadecanoate (n-C16:0) [periplasm] => AMP [cytosol] + H+ [cytosol] + Palmitoyl-CoA (n-C16:0CoA) [cytosol] + Diphosphate [cytosol]
   Genes: YP_002515567.1 or YP_002516390.1

83. Fatty-acid-CoA thioesterase (hexadecanoate), EC 3.1.2.22
   H2O + Palmitoyl-CoA (n-C16:0CoA) => CoA + H+ + Hexadecanoate (n-C16:0)  (cytosol)
   Genes: YP_002515565.4 or YP_002519137.1

84. Fatty-acid-CoA ligase (hexadecenoate transport via vectoral Co-A coupling)
   ATP [cytosol] + CoA [cytosol] + H+ [periplasm] + Hexadecenoate (n-C16:1) [periplasm] => AMP [cytosol] + H+ [cytosol] + Hexadecenoyl-CoA (n-C16:1CoA) [cytosol] + Diphosphate [cytosol]
   Genes: YP_002515567.1 or YP_002516390.1

85. Fatty-acid-CoA thioesterase (hexadecenoate)
   H2O + Hexadecenoyl-CoA (n-C16:1CoA) => CoA + H+ + Hexadecenoate (n-C16:1)  (cytosol)
   Genes: YP_002515565.4 or YP_002519137.1

86. Fatty-acid-CoA ligase (octadecanoate transport via vectoral Co-A coupling)
   ATP [cytosol] + CoA [cytosol] + H+ [periplasm] + Octadecanoate (n-C18:0) [periplasm] => AMP [cytosol] + H+ [cytosol] + Diphosphate [cytosol] + Stearoyl-CoA (n-C18:0CoA) [cytosol]
   Genes: YP_002515567.1 or YP_002516390.1

87. Fatty-acid-CoA thioesterase (octadecanoate), EC 3.1.2.2
   H2O + Stearoyl-CoA (n-C18:0CoA) => CoA + H+ + Octadecanoate (n-C18:0)  (cytosol)
   Genes: YP_002519137.1

88. Fatty-acid-CoA ligase (octadecenoate transport via vectoral Co-A coupling)
   ATP [cytosol] + CoA [cytosol] + H+ [periplasm] + Octadecenoate (n-C18:1) [periplasm] => AMP [cytosol] + H+ [cytosol] + Octadecenoyl-CoA (n-C18:1CoA) [cytosol] + Diphosphate [cytosol]
   Genes: YP_002515567.1 or YP_002516390.1

89. Fatty-acid-CoA thioesterase (octadecenoate)
   H2O + Octadecenoyl-CoA (n-C18:1CoA) => CoA + H+ + Octadecenoate (n-C18:1)  (cytosol)
   Genes: YP_002519137.1

90. Fatty-acid-CoA ligase (hexanoate transport via vectoral Co-A coupling)
   ATP [cytosol] + CoA [cytosol] + H+ [periplasm] + Hexanoate (n-C6:0) [periplasm] => AMP [cytosol] + H+ [cytosol] + Hexanoyl-CoA (n-C6:0CoA) [cytosol] + Diphosphate [cytosol]
   Genes: YP_002515567.1 or YP_002516390.1

91. Fatty-acid-CoA thioesterase (hexanoate)
   H2O + Hexanoyl-CoA (n-C6:0CoA) => CoA + H+ + Hexanoate (n-C6:0)  (cytosol)
   Genes: YP_002519137.1

92. Fatty-acid-CoA ligase (octanoate transport via vectoral Co-A coupling)
   ATP [cytosol] + CoA [cytosol] + H+ [periplasm] + Octanoate (n-C8:0) [periplasm] => AMP [cytosol] + H+ [cytosol] + Octanoyl-CoA (n-C8:0CoA) [cytosol] + Diphosphate [cytosol]
   Genes: YP_002515567.1 or YP_002516390.1

93. Fatty-acid-CoA thioesterase (octanoate)
   H2O + Octanoyl-CoA (n-C8:0CoA) => CoA + H+ + Octanoate (n-C8:0)  (cytosol)
   Genes: YP_002519137.1

94. Glucosamine-1-phosphate N-acetyltransferase, EC 2.3.1.157
   Acetyl-CoA + D-Glucosamine 1-phosphate => N-Acetyl-D-glucosamine 1-phosphate + CoA + H+  (cytosol)
   Genes: YP_002516583.1 or YP_002517762.1 or YP_002519023.1

95. UDP-N-acetylglucosamine diphosphorylase, EC 2.7.7.23
   N-Acetyl-D-glucosamine 1-phosphate + H+ + UTP => Diphosphate + UDP-N-acetyl-D-glucosamine  (cytosol)
   Genes: YP_002516583.1 or YP_002517762.1 or YP_002519023.1

96. UDP-N-acetylglucosamine 1-carboxyvinyltransferase, EC 2.5.1.7
   Phosphoenolpyruvate + UDP-N-acetyl-D-glucosamine => Phosphate + UDP-N-acetyl-3-O-(1-carboxyvinyl)-D-glucosamine  (cytosol)
   Genes: YP_002517808.1

97. UDP-N-acetylenolpyruvoylglucosamine reductase, EC 1.3.1.98
   H+ + NADPH + UDP-N-acetyl-3-O-(1-carboxyvinyl)-D-glucosamine => NADP+ + UDP-N-acetylmuramate  (cytosol)
   Genes: YP_002518001.1

98. UDP-N-acetylmuramoyl-L-alanine synthetase, EC 6.3.2.8
   L-Alanine + ATP + UDP-N-acetylmuramate => ADP + H+ + Phosphate + UDP-N-acetylmuramoyl-L-alanine  (cytosol)
   Genes: YP_002518002.1

99. UDP-N-acetylmuramoyl-L-alanyl-D-glutamate synthetase, EC 6.3.2.9
   ATP + D-Glutamate + UDP-N-acetylmuramoyl-L-alanine => ADP + H+ + Phosphate + UDP-N-acetylmuramoyl-L-alanyl-D-glutamate  (cytosol)
   Genes: YP_002518012.1

100. UDP-N-acetylmuramoyl-L-alanyl-D-glutamyl-meso-2,6-diaminopimelate synthetase, EC 6.3.2.13
   Meso-2,6-Diaminoheptanedioate + ATP + UDP-N-acetylmuramoyl-L-alanyl-D-glutamate => ADP + H+ + Phosphate + UDP-N-acetylmuramoyl-L-alanyl-D-gamma-glutamyl-meso-2,6-diaminopimelate  (cytosol)
   Genes: YP_002518015.1

101. UTP-glucose-1-phosphate uridylyltransferase (irreversible), EC 2.7.7.9
   D-Glucose 1-phosphate + H+ + UTP => Diphosphate + UDPglucose  (cytosol)
   Genes: YP_002519125.3

102. UDPglucose 6-dehydrogenase, EC 1.1.1.22
   H2O + 2 NAD+ + UDPglucose => 3 H+ + 2 NADH + UDP-D-glucuronate  (cytosol)
   Genes: YP_002517837.1 or YP_009020492.1

103. Glutamine-fructose-6-phosphate transaminase, EC 2.6.1.16
   D-Fructose 6-phosphate + L-Glutamine => D-Glucosamine 6-phosphate + L-Glutamate  (cytosol)
   Genes: YP_002515492.1 or YP_002515828.1 or YP_002515942.1

104. Phosphoglucosamine mutase, EC 5.4.2.10
   D-Glucosamine 1-phosphate <=> D-Glucosamine 6-phosphate  (cytosol)
   Genes: YP_002515491.1

105. Glutamate racemase, EC 5.1.1.3
   D-Glutamate <=> L-Glutamate  (cytosol)
   Genes: YP_002519190.2

106. Murein D,D-carboxypeptidase (murein5px4p) (periplasm), EC 3.4.16.4
   H2O + Two disacharide linked murein units, pentapeptide crosslinked tetrapeptide (A2pm->D-ala) (middle of chain) => D-Alanine + Two disacharide linked murein units, tetrapeptide corsslinked tetrapeptide (A2pm->D-ala) (middle of chain)  (extracellular space)
   Genes: YP_002517616.1

107. Murein D,D-carboxypeptidase (murein5px4px4p) (periplasm), EC 3.4.16.4
   H2O + Three disacharide linked murein units (pentapeptide crosslinked tetrapeptide (A2pm->D-ala) tetrapeptide corsslinked tetrapeptide (A2pm->D-ala)) (middle of chain) => D-Alanine + Three disacharide linked murein units (tetrapeptide crosslinked tetrapeptide (A2pm->D-ala) & tetrapeptide corsslinked tetrapeptide (A2pm->D-ala)) (middle of chain)  (extracellular space)
   Genes: YP_002517616.1

108. Murein D,D-carboxypeptidase (murein5p5p) (periplasm), EC 3.4.16.4
   H2O + Two linked disacharide pentapeptide murein units (uncrosslinked, middle of chain) => D-Alanine + Two linked disacharide pentapeptide and tetrapeptide murein units (uncrosslinked, middle of chain)  (extracellular space)
   Genes: YP_002517616.1

109. Murein D,D-carboxypeptidase (murein5p4p) (periplasm), EC 3.4.16.4
   H2O + Two linked disacharide pentapeptide and tetrapeptide murein units (uncrosslinked, middle of chain) => D-Alanine + Two linked disacharide tetrapeptide murein units (uncrosslinked, middle of chain)  (extracellular space)
   Genes: YP_002517616.1

110. Murein D,D-carboxypeptidase (murein5p3p) (periplasm), EC 3.4.16.4
   H2O + Two linked disacharide pentapeptide and tripeptide murein units (uncrosslinked, middle of chain) => D-Alanine + Two linked disacharide tetrapeptide and tripeptide murein units (uncrosslinked, middle of chain)  (extracellular space)
   Genes: YP_002517616.1

111. Myo-inositol 1-phosphatase, EC 3.1.3.25
   H2O + 1D-myo-Inositol 1-phosphate => Myo-Inositol + Phosphate  (cytosol)
   Genes: YP_002515685.1 or YP_002517708.1 or YP_002518751.2

112. DTDP-4-dehydrorhamnose reductase, EC 1.1.1.133
   DTDP-4-dehydro-6-deoxy-L-mannose + H+ + NADPH => DTDP-L-rhamnose + NADP+  (cytosol)
   Genes: YP_002516571.1 or YP_002519103.1

113. Undecaprenyl-diphosphatase
   H2O + Undecaprenyl diphosphate => H+ + Phosphate + Undecaprenyl phosphate  (cytosol)
   Genes: YP_002519092.1

114. Undecaprenyl phosphate 4-amino-4-deoxy L-arabinose synthase
   Undecaprenyl phosphate + Uridine 5''-diphospho-{beta}-4-deoxy-4-amino-L-arabinose => Undecaprenyl phosphate-4-amino-4-deoxy-L-arabinose + UDP  (cytosol)
   Genes: YP_002515875.1

115. GDP-mannose phyrophosphatase, EC 3.6.1.21
   GDP-D-mannose + H2O => GMP + 2 H+ + D-Mannose 1-phosphate  (cytosol)
   Genes: YP_002519018.1

116. Mannose-1-phosphate guanylyltransferase (GDP), EC 2.7.7.22
   GDP + H+ + D-Mannose 1-phosphate => GDP-D-mannose + Phosphate  (cytosol)
   Genes: YP_002519106.1

Genes: YP_002517362.1, YP_002519209.1, YP_002516718.1, YP_002517120.1, YP_002517258.1, YP_002517795.1, YP_002518111.1, YP_002518545.1, YP_002516805.1, YP_002516882.2, YP_002517123.1, YP_002519208.1, YP_002517180.1, YP_002517122.1, YP_002517999.1, YP_002517014.1, YP_002519206.2, YP_002519137.1, YP_002515565.4, YP_002515567.1, YP_002516390.1, YP_002516583.1, YP_002517762.1, YP_002519023.1, YP_002519125.3, YP_002519018.1, YP_002515492.1, YP_002515828.1, YP_002515942.1, YP_002519190.2, YP_002519106.1, YP_002517616.1, YP_002515685.1, YP_002517708.1, YP_002518751.2, YP_002518013.1, YP_002515491.1, YP_002516571.1, YP_002519103.1, YP_002518015.1, YP_002517808.1, YP_002518007.1, YP_002518012.1, YP_002518002.1, YP_002518001.1, YP_002519092.1, YP_002517837.1, YP_009020492.1, YP_002518014.1, YP_002515875.1

Subsystem: Cell Envelope Biosynthesis